Cardiolipin Biosynthesis CL(16:0/18:1(9Z)/18:2(9Z,12Z)/16:0) (SMP0027239, PW028116)

Organism: Homo sapiens
Category: Metabolic

Steps:
1. NADH + Dihydroxyacetone phosphate + Hydrogen Ion => NAD + Glycerol 3-phosphate; enzyme: Glycerol-3-phosphate dehydrogenase [NAD(+)], cytoplasmic (GPD1)
2. Palmityl-CoA + Glycerol 3-phosphate => Coenzyme A + LPA(16:0/0:0); enzyme: Glycerol-3-phosphate acyltransferase 1, mitochondrial (GPAM)
3. Oleoyl-CoA + LPA(16:0/0:0) => Coenzyme A + PA(16:0/18:1(9Z)); enzyme: 1-acyl-sn-glycerol-3-phosphate acyltransferase epsilon (AGPAT5)
4. PA(16:0/18:1(9Z)) + Cytidine triphosphate => CDP-DG(16:0/18:1(9Z)) + Pyrophosphate; enzyme: Phosphatidate cytidylyltransferase 2 (CDS2); EC 2.7.7.41
5. CDP-DG(16:0/18:1(9Z)) + Glycerol 3-phosphate => Cytidine monophosphate + PGP(16:0/18:1(9Z)); enzyme: CDP-diacylglycerol--glycerol-3-phosphate 3-phosphatidyltransferase, mitochondrial (PGS1); EC 2.7.8.5
6. Water + PGP(16:0/18:1(9Z)) => PG(16:0/18:1(9Z)) + Phosphate; enzyme: Phosphatidylglycerophosphatase and protein-tyrosine phosphatase 1 (PTPMT1)
7. PG(16:0/18:1(9Z)) + CDP-DG(18:2(9Z,12Z)/16:0) => Cytidine monophosphate + CL(16:0/18:1(9Z)/18:2(9Z,12Z)/16:0); enzyme: Cardiolipin synthase (CRLS1)

Linked pathways:
Glycolysis via Dihydroxyacetone phosphate

Proteins:
Phosphatidate cytidylyltransferase 2 (CDS2, O95674); Cardiolipin synthase (CRLS1, Q9UJA2); CDP-diacylglycerol--glycerol-3-phosphate 3-phosphatidyltransferase, mitochondrial (PGS1, Q32NB8); Glycerol-3-phosphate acyltransferase 1, mitochondrial (GPAM, Q9HCL2); Glycerol-3-phosphate dehydrogenase [NAD(+)], cytoplasmic (GPD1, P21695); Phosphatidylglycerophosphatase and protein-tyrosine phosphatase 1 (PTPMT1, Q8WUK0); 1-acyl-sn-glycerol-3-phosphate acyltransferase epsilon (AGPAT5, Q9NUQ2)

Metabolites:
CDP-DG(16:0/18:1(9Z)); CDP-DG(18:2(9Z,12Z)/16:0); CL(16:0/18:1(9Z)/18:2(9Z,12Z)/16:0); Coenzyme A; Cytidine monophosphate; Cytidine triphosphate; Dihydroxyacetone phosphate; Glycerol 3-phosphate; Hydrogen Ion; LPA(16:0/0:0); NAD; NADH; Oleoyl-CoA; PA(16:0/18:1(9Z)); PG(16:0/18:1(9Z)); PGP(16:0/18:1(9Z)); Palmityl-CoA; Phosphate; Pyrophosphate; Water

Description:
Cardiolipin (CL) is an important component of the inner mitochondrial membrane where it constitutes about 20% of the total lipid composition. It is essential for the optimal function of numerous enzymes that are involved in mitochondrial energy metabolism. (Wikipedia) Cardiolipin biosynthesis occurs mainly in the mitochondria, but there also exists an alternative synthesis route for CDP-diacylglycerol that takes place in the endoplasmic reticulum. This second route may supplement this pathway. All membrane-localized enzymes are coloured dark green in the image. First, dihydroxyacetone phosphate (or glycerone phosphate) from glycolysis is used by the cytosolic enzyme glycerol-3-phosphate dehydrogenase [NAD(+)] to synthesize sn-glycerol 3-phosphate. Second, the mitochondrial outer membrane enzyme glycerol-3-phosphate acyltransferase esterifies an acyl-group to the sn-1 position of sn-glycerol 3-phosphate to form 1-acyl-sn-glycerol 3-phosphate (lysophosphatidic acid or LPA). Third, the enzyme 1-acyl-sn-glycerol-3-phosphate acyltransferase converts LPA into phosphatidic acid (PA or 1,2-diacyl-sn-glycerol 3-phosphate) by esterifying an acyl-group to the sn-2 position of the glycerol backbone. PA is then transferred to the inner mitochondrial membrane to continue cardiolipin synthesis. Fourth, magnesium-dependent phosphatidate cytidylyltransferase catalyzes the conversion of PA into CDP-diacylglycerol. Fifth, CDP-diacylglycerol--glycerol-3-phosphate 3-phosphatidyltransferase synthesizes phosphatidylglycerophosphate (PGP). Sixth, phosphatidylglycerophosphatase and protein-tyrosine phosphatase dephosphorylates PGP to form phosphatidylglycerol (PG). Last, cardiolipin synthase catalyzes the synthesis of cardiolipin by transferring a phosphatidyl group from a second CDP-diacylglycerol to PG. It requires a divalent metal cation cofactor.

References:
PMID 16678169, PMID 21173190, PMID 22409430, PMID 18238778, PMID 16460752, PMID 24549054, PMID 7772607, PMID 14702039, PMID 17974005